Burkholderia_pseudomallei_K96243_SEED_model (yw595/SEED): Acetyl-CoA fermentation to Butyrate
Organism: Burkholderia pseudomallei K96243
4 reactions and 7 genes.

- NAD + (S)-3-Hydroxybutyryl-CoA <=> NADH + H+ + Acetoacetyl-CoA in the cytosol. (S)-3-Hydroxybutanoyl-CoA:NAD+ oxidoreductase (EC 1.1.1.35), encoded by peg.4076.
- NADP + (R)-3-Hydroxybutanoyl-CoA <=> NADPH + H+ + Acetoacetyl-CoA in the cytosol. (R)-3-Hydroxybutanoyl-CoA:NADP+ oxidoreductase (EC 1.1.1.36), encoded by (peg.1965) or (peg.4388).
- (S)-3-Hydroxybutyryl-CoA <=> (R)-3-Hydroxybutanoyl-CoA in the cytosol. (S)-3-Hydroxybutanoyl-CoA 3-epimerase (EC 5.1.2.3), encoded by (peg.2767) or (peg.3037) or (peg.4076).
- Acetate + Butyryl-CoA <=> Acetyl-CoA + Butyrate in the cytosol. Butanoyl-CoA:acetate CoA-transferase (EC 2.8.3.8), encoded by peg.3719 and peg.3720.

Genes: peg.4076, peg.2767, peg.3037, peg.3719, peg.3720, peg.1965, peg.4388